# Biosynthesis of nucleotide sugars - Polymorphum gilvum
KEGG pathway pgv01250
Organism: Polymorphum gilvum (Prokaryotes > Bacteria > Alphaproteobacteria > Polymorphum)
The steps and any description are KEGG's general ones. This genome's genes are matched to them by orthology.
Class: Pathway map

UDP-MurNAc biosynthesis, Fru-6P => UDP-MurNAc (module M00995, complete in this genome)
(1) D-Fructose 6-phosphate => D-Glucosamine 6-phosphate. L-Glutamine + D-Fructose 6-phosphate <=> L-Glutamate + D-Glucosamine 6-phosphate (R00768, EC 2.6.1.16). Catalysed by glutamine---fructose-6-phosphate transaminase (isomerizing): SL003B_2328.
(2) D-Glucosamine 6-phosphate => alpha-D-Glucosamine 1-phosphate. alpha-D-Glucosamine 1-phosphate <=> D-Glucosamine 6-phosphate (R02060, EC 5.4.2.10). Catalysed by phosphoglucosamine mutase: glmM (SL003B_0929).
(3) alpha-D-Glucosamine 1-phosphate => N-Acetyl-alpha-D-glucosamine 1-phosphate. Acetyl-CoA + alpha-D-Glucosamine 1-phosphate <=> CoA + N-Acetyl-alpha-D-glucosamine 1-phosphate (R05332, EC 2.3.1.157). Catalysed by bifunctional UDP-N-acetylglucosamine pyrophosphorylase / glucosamine-1-phosphate N-acetyltransferase: glmU (SL003B_2329).
(4) N-Acetyl-alpha-D-glucosamine 1-phosphate => UDP-N-acetyl-alpha-D-glucosamine. UTP + N-Acetyl-alpha-D-glucosamine 1-phosphate <=> Diphosphate + UDP-N-acetyl-alpha-D-glucosamine (R00416, EC 2.7.7.23). Catalysed by bifunctional UDP-N-acetylglucosamine pyrophosphorylase / glucosamine-1-phosphate N-acetyltransferase: glmU.
(5) UDP-N-acetyl-alpha-D-glucosamine => UDP-N-acetyl-3-(1-carboxyvinyl)-D-glucosamine. Phosphoenolpyruvate + UDP-N-acetyl-alpha-D-glucosamine <=> UDP-N-acetyl-3-(1-carboxyvinyl)-D-glucosamine + Orthophosphate (R00660, EC 2.5.1.7). Catalysed by UDP-N-acetylglucosamine 1-carboxyvinyltransferase: SL003B_3106.
(6) UDP-N-acetyl-3-(1-carboxyvinyl)-D-glucosamine => UDP-N-acetylmuramate. UDP-N-acetylmuramate + NAD+ <=> UDP-N-acetyl-3-(1-carboxyvinyl)-D-glucosamine + NADH + H+ (R03191, EC 1.3.1.98). Catalysed by UDP-N-acetylmuramate dehydrogenase: murB (SL003B_1349). Alternatively: UDP-N-acetylmuramate + NADP+ <=> UDP-N-acetyl-3-(1-carboxyvinyl)-D-glucosamine + NADPH + H+ (R03192, EC 1.3.1.98). Catalysed by UDP-N-acetylmuramate dehydrogenase: murB.

UDP-Glc biosynthesis, Glc => UDP-Glc (module M00549, complete in this genome)
(1) alpha-D-Glucose => alpha-D-Glucose 6-phosphate. ATP + alpha-D-Glucose <=> ADP + alpha-D-Glucose 6-phosphate (R01786, EC 2.7.1.2). Catalysed by glucokinase: glk (SL003B_3698).
(2) alpha-D-Glucose 6-phosphate => D-Glucose 1-phosphate. D-Glucose 1-phosphate <=> alpha-D-Glucose 6-phosphate (R00959, EC 5.4.2.2). Catalysed by phosphomannomutase / phosphoglucomutase: SL003B_3676.
(3) D-Glucose 1-phosphate => UDP-glucose. UTP + D-Glucose 1-phosphate <=> Diphosphate + UDP-glucose (R00289, EC 2.7.7.9). Catalysed by UTP--glucose-1-phosphate uridylyltransferase: SL003B_2229.

GDP-Man biosynthesis, Fru-6P => GDP-Man (module M01000, complete in this genome)
(1) D-Fructose 6-phosphate <=> D-Mannose 6-phosphate. D-Mannose 6-phosphate <=> D-Fructose 6-phosphate (R00772, EC 5.3.1.8). Catalysed by mannose-1-phosphate guanylyltransferase / mannose-6-phosphate isomerase: SL003B_0746; mannose-6-phosphate isomerase: SL003B_2793.
(2) D-Mannose 6-phosphate <=> D-Mannose 1-phosphate (R01818, EC 5.4.2.8). Catalysed by phosphomannomutase / phosphoglucomutase: SL003B_3676.
(3) D-Mannose 1-phosphate => GDP-mannose. GTP + D-Mannose 1-phosphate <=> Diphosphate + GDP-mannose (R00885, EC 2.7.7.13). Catalysed by mannose-1-phosphate guanylyltransferase / mannose-6-phosphate isomerase: SL003B_0746.

GDP-D-Rha biosynthesis, GDP-Man => GDP-D-Rha (module M01018, complete in this genome)
(1) GDP-mannose => GDP-4-dehydro-6-deoxy-D-mannose. GDP-mannose <=> GDP-4-dehydro-6-deoxy-D-mannose + H2O (R00888, EC 4.2.1.47). Catalysed by GDPmannose 4,6-dehydratase: SL003B_2555.
(2) GDP-4-dehydro-6-deoxy-D-mannose => GDP-6-deoxy-D-mannose. GDP-6-deoxy-D-mannose + NAD+ <=> GDP-4-dehydro-6-deoxy-D-mannose + NADH + H+ (R03397, EC 1.1.1.281). Catalysed by GDP-4-dehydro-6-deoxy-D-mannose reductase: SL003B_2556. Alternatively: GDP-6-deoxy-D-mannose + NADP+ <=> GDP-4-dehydro-6-deoxy-D-mannose + NADPH + H+ (R03399, EC 1.1.1.281). Catalysed by GDP-4-dehydro-6-deoxy-D-mannose reductase: SL003B_2556.

UDP-GlcA/GalA biosynthesis, UDP-Glc => UDP-GlcA => UDP-GalA (module M00999, complete in this genome)
(1) UDP-glucose => UDP-glucuronate. UDP-glucose + H2O + 2 NAD+ <=> UDP-glucuronate + 2 NADH + 2 H+ (R00286, EC 1.1.1.22). Catalysed by UDPglucose 6-dehydrogenase: SL003B_2231.
(2) UDP-glucuronate <=> UDP-D-galacturonate (R01385, EC 5.1.3.6). Catalysed by UDP-glucuronate 4-epimerase: SL003B_0745.

CMP-KDO biosynthesis, ribulose-5P => CMP-KDO (module M00063, partly present)
(1) D-Ribulose 5-phosphate => D-Arabinose 5-phosphate. D-Arabinose 5-phosphate <=> D-Ribulose 5-phosphate (R01530, EC 5.3.1.13). Catalysed by arabinose-5-phosphate isomerase: SL003B_0843.
(2) D-Arabinose 5-phosphate => 3-Deoxy-D-manno-octulosonate 8-phosphate. 3-Deoxy-D-manno-octulosonate 8-phosphate + Orthophosphate <=> Phosphoenolpyruvate + D-Arabinose 5-phosphate + H2O (R03254, EC 2.5.1.55). Catalysed by 2-dehydro-3-deoxyphosphooctonate aldolase (KDO 8-P synthase): kdsA (SL003B_2230).
(3) 3-Deoxy-D-manno-octulosonate 8-phosphate => 3-Deoxy-D-manno-octulosonate. Reaction R03350. No gene is listed for this step.
(4) 3-Deoxy-D-manno-octulosonate => CMP-3-deoxy-D-manno-octulosonate. CTP + 3-Deoxy-D-manno-octulosonate <=> Diphosphate + CMP-3-deoxy-D-manno-octulosonate (R03351, EC 2.7.7.38). Catalysed by 3-deoxy-manno-octulosonate cytidylyltransferase (CMP-KDO synthetase): SL003B_4293.

dTDP-L-Rha biosynthesis, Glc-1P => dTDP-L-Rha (module M00793, partly present)
(1) D-Glucose 1-phosphate => dTDP-glucose. dTTP + D-Glucose 1-phosphate <=> Diphosphate + dTDP-glucose (R02328, EC 2.7.7.24). Catalysed by glucose-1-phosphate thymidylyltransferase: SL003B_2551.
(2) dTDP-glucose => dTDP-4-oxo-6-deoxy-D-glucose. Reaction R06513. No gene is listed for this step.
(3) dTDP-4-oxo-6-deoxy-D-glucose <=> dTDP-4-dehydro-beta-L-rhamnose (R06514, EC 5.1.3.13). Catalysed by dTDP-4-dehydrorhamnose 3,5-epimerase: SL003B_2554, rfbD (SL003B_4267).
(4) dTDP-4-dehydro-beta-L-rhamnose => dTDP-L-rhamnose. dTDP-L-rhamnose + NADP+ <=> dTDP-4-dehydro-beta-L-rhamnose + NADPH + H+ (R02777, EC 1.1.1.133). Catalysed by dTDP-4-dehydrorhamnose reductase: SL003B_2552.

UDP-MurNAc biosynthesis, anhMurNAc => UDP-MurNAc (module M00996, partly present)
(1) 1,6-Anhydro-N-acetyl-beta-muramate => N-Acetylmuramic acid 6-phosphate. ATP + 1,6-Anhydro-N-acetyl-beta-muramate + H2O <=> ADP + N-Acetylmuramic acid 6-phosphate (R12755, EC 2.7.1.170). Catalysed by anhydro-N-acetylmuramic acid kinase: SL003B_3589.
(2) N-Acetylmuramic acid 6-phosphate => N-Acetylmuramate. Reaction R11785. No gene is listed for this step.
(3) N-Acetylmuramate => N-Acetylmuramic acid alpha-1-phosphate. N-Acetylmuramate + ATP <=> N-Acetylmuramic acid alpha-1-phosphate + ADP (R11024, EC 2.7.1.221). Catalysed by N-acetylmuramate 1-kinase: SL003B_4199.
(4) N-Acetylmuramic acid alpha-1-phosphate => UDP-N-acetylmuramate. N-Acetylmuramic acid alpha-1-phosphate + UTP <=> UDP-N-acetylmuramate + Diphosphate (R11025, EC 2.7.7.99). Catalysed by N-acetyl-alpha-D-muramate 1-phosphate uridylyltransferase: SL003B_4198.

CDP-Abe biosynthesis, Glc-1P => CDP-Abe (module M01030, partly present)
(1) D-Glucose 1-phosphate => CDP-glucose. CTP + D-Glucose 1-phosphate <=> Diphosphate + CDP-glucose (R00956, EC 2.7.7.33). Catalysed by glucose-1-phosphate cytidylyltransferase: rfbF (SL003B_4275).
(2) CDP-glucose => CDP-4-dehydro-6-deoxy-D-glucose. CDP-glucose <=> CDP-4-dehydro-6-deoxy-D-glucose + H2O (R02426, EC 4.2.1.45). Catalysed by CDP-glucose 4,6-dehydratase: SL003B_4274.
(3) CDP-4-dehydro-6-deoxy-D-glucose => CDP-4-dehydro-3,6-dideoxy-D-glucose. Reaction R03391 or R03392. No gene is listed for this step.
(4) CDP-4-dehydro-3,6-dideoxy-D-glucose => CDP-abequose. Reaction R08711. No gene is listed for this step.

UDP-GalNAcA biosynthesis, UDP-GlcNAc => UDP-GalNAcA (module M01036, partly present)
(1) UDP-N-acetyl-alpha-D-glucosamine => UDP-N-acetyl-2-amino-2-deoxy-D-glucuronate. UDP-N-acetyl-alpha-D-glucosamine + 2 NAD+ + H2O <=> UDP-N-acetyl-2-amino-2-deoxy-D-glucuronate + 2 NADH + 2 H+ (R00421, EC 1.1.1.136). Catalysed by UDP-N-acetyl-D-glucosamine/UDP-N-acetyl-D-galactosamine dehydrogenase: SL003B_2228.
(2) UDP-N-acetyl-2-amino-2-deoxy-D-glucuronate <=> UDP-N-acetyl-D-galactosaminuronic acid. Reaction R08706. No gene is listed for this step.
(3) From the substrate of step 1: UDP-N-acetyl-alpha-D-glucosamine <=> UDP-N-acetyl-D-galactosamine. Reaction R00418. No gene is listed for this step.
(4) UDP-N-acetyl-D-galactosamine => UDP-N-acetyl-D-galactosaminuronic acid. UDP-N-acetyl-D-galactosamine + 2 NAD+ + H2O <=> UDP-N-acetyl-D-galactosaminuronic acid + 2 NADH + 2 H+ (R06894, EC 1.1.1.-). Catalysed by UDP-N-acetyl-D-glucosamine/UDP-N-acetyl-D-galactosamine dehydrogenase: SL003B_2228.

Further reactions
- N-Acetyl-D-mannosamine 6-phosphate => N-Acetylneuraminate 9-phosphate. N-Acetylneuraminate 9-phosphate + Orthophosphate <=> N-Acetyl-D-mannosamine 6-phosphate + Phosphoenolpyruvate + H2O (R04435, EC 2.5.1.56). Catalysed by N-acetylneuraminate synthase: SL003B_2768.
- N-Acetyl-D-mannosamine => N-Acetylneuraminate. N-Acetylneuraminate + Orthophosphate <=> N-Acetyl-D-mannosamine + Phosphoenolpyruvate + H2O (R01804, EC 2.5.1.56). Catalysed by N-acetylneuraminate synthase: SL003B_2768.
- UDP-glucose <=> UDP-alpha-D-galactose (R00291, EC 5.1.3.2). Catalysed by UDP-glucose 4-epimerase: SL003B_1793, SL003B_3030.
- alpha-D-Glucose 6-phosphate <=> D-Fructose 6-phosphate (R13199, EC 5.3.1.9). Catalysed by glucose-6-phosphate isomerase: pgi (SL003B_1438).
- UDP-glucose => UDP-6-sulfoquinovose. UDP-glucose + Sulfite <=> UDP-6-sulfoquinovose + H2O (R05775, EC 3.13.1.1). Catalysed by UDP-sulfoquinovose synthase: SL003B_1791.
- N-Acetyl-D-glucosamine => N-Acetyl-alpha-D-glucosamine 1-phosphate. N-Acetyl-D-glucosamine + ATP <=> N-Acetyl-alpha-D-glucosamine 1-phosphate + ADP (R08968, EC 2.7.1.162, 2.7.1.-). Catalysed by N-acetylmuramate 1-kinase: SL003B_4199.
- D-Fructose => D-Fructose 6-phosphate. ATP + D-Fructose <=> ADP + D-Fructose 6-phosphate (R00760, EC 2.7.1.4). Catalysed by fructokinase: SL003B_2652.

Modules complete in this genome
- UDP-Glc biosynthesis, Glc => UDP-Glc (M00549)
- UDP-GlcNAc biosynthesis, prokaryotes, Fru-6P => UDP-GlcNAc (M00909)
- UDP-MurNAc biosynthesis, Fru-6P => UDP-MurNAc (M00995)
- UDP-GlcA/GalA biosynthesis, UDP-Glc => UDP-GlcA => UDP-GalA (M00999)
- GDP-Man biosynthesis, Fru-6P => GDP-Man (M01000)
- GDP-D-Rha biosynthesis, GDP-Man => GDP-D-Rha (M01018)
